One subsystem of Lactobacillus rhamnosus strain LR5 (Tjmoutinho/Lactobacillus), a genome-scale metabolic model of Lacticaseibacillus rhamnosus: 12 reactions and 12 genes.
The model file names no subsystems; reactions are grouped by the subsystem or pathway that their identifiers have in BiGG, VMH, KEGG or MetaCyc, so a group may be only a fragment of its pathway.

reaction | equation | compartment | EC | gene rule | PMID
ATP:alpha-D-glucose-1-phosphate adenylyltransferase | ATP + Glucose-1-phosphate ⇌ PPi + ADPglucose | cytosol | 2.7.7.27 | 47715_._310_._peg_._1950 and 47715_._310_._peg_._1951 | -
alpha,alpha-Trehalose:orthophosphate beta-D-glucosyltransferase | Phosphate + TRHL ⇌ D-Glucose + beta-D-Glucose 1-phosphate | cytosol | 2.4.1.64 | 47715_._310_._peg_._933 | -
Maltose:phosphate 1-beta-D-glucosyltransferase | Phosphate + Maltose ⇌ D-Glucose + beta-D-Glucose 1-phosphate | cytosol | 2.4.1.8 | 47715_._310_._peg_._933 | -
alpha,alpha-Trehalose-6-phosphate phosphoglucohydrolase | H2O + Trehalose 6-phosphate ⇌ D-Glucose + D-glucose-6-phosphate | cytosol | 3.2.1.122, 3.2.1.93 | 47715_._310_._peg_._553 | -
Maltodextrin glucosidase (maltotriose) | H2O + Amylotriose ⇌ D-Glucose + Maltose | cytosol | 2.4.1.8, 3.2.1.20 | 47715_._310_._peg_._2694 | -
alpha,alpha-Trehalose glucohydrolase | H2O + TRHL ⇌ 2 D-Glucose | cytosol | 3.2.1.28 | 47715_._310_._peg_._44 | -
maltose glucohydrolase | H2O + Maltose → 2 D-Glucose | cytosol | 3.2.1.20 | 47715_._310_._peg_._2694 or 47715_._310_._peg_._2675 | -
beta-D-Glucose 1-phosphate 1,6-phosphomutase | beta-D-Glucose 1-phosphate ⇌ beta-D-Glucose 6-phosphate | cytosol | 5.4.2.6 | 47715_._310_._peg_._934 or 47715_._310_._peg_._934 | -
cellobiose glucohydrolase | H2O + CELB → 2 beta-D-Glucose | cytosol | 3.2.1.21 | 47715_._310_._peg_._501 or 47715_._310_._peg_._630 | -
3-phospho-D-glyceroyl-phosphate:alpha-D-glucose-1-phosphate 6-phosphotransferase | H+ + Glucose-1-phosphate + 1,3-Bisphospho-D-glycerate ⇌ 3-Phosphoglycerate + alpha-D-glucose-1,6-biphosphate | cytosol | 2.7.1.106 | 47715_._310_._peg_._1332 | -
Maltose-6'-phosphate 6-phosphoglucohydrolase | H2O + maltose-6-phosphate → D-Glucose + D-glucose-6-phosphate | cytosol | 3.2.1.122 | 47715_._310_._peg_._2718 | -
cellobiose glucohydrolase | H2O + CELB → 2 D-Glucose | cytosol | 3.2.1.21, 3.2.1.74 | 47715_._310_._peg_._501 or 47715_._310_._peg_._630 | -

Genes: 47715_._310_._peg_._2694, 47715_._310_._peg_._2675, 47715_._310_._peg_._1950, 47715_._310_._peg_._1951, 47715_._310_._peg_._933, 47715_._310_._peg_._501, 47715_._310_._peg_._630, 47715_._310_._peg_._1332, 47715_._310_._peg_._934, 47715_._310_._peg_._553, 47715_._310_._peg_._2718, 47715_._310_._peg_._44

Subsystem: Starch and sucrose metabolism